# Cardiolipin Biosynthesis CL(13:0/18:0/i-21:0/i-22:0) (SMP0195584)

Organism: Homo sapiens
Category: Metabolite Pathway / Metabolic

## Summary
Cardiolipin (CL) is an important component of the inner mitochondrial membrane where it constitutes about 20% of the total lipid composition. It is essential for the optimal function of numerous enzymes that are involved in mitochondrial energy metabolism (Wikipedia). Cardiolipin biosynthesis occurs mainly in the mitochondria, but there also exists an alternative synthesis route for CDP-diacylglycerol that takes place in the endoplasmic reticulum. This second route may supplement this pathway. All membrane-localized enzymes are coloured dark green in the image. First, dihydroxyacetone phosphate (or glycerone phosphate) from glycolysis is used by the cytosolic enzyme glycerol-3-phosphate dehydrogenase [NAD(+)] to synthesize sn-glycerol 3-phosphate. Second, the mitochondrial outer membrane enzyme glycerol-3-phosphate acyltransferase esterifies an acyl-group to the sn-1 position of sn-glycerol 3-phosphate to form 1-acyl-sn-glycerol 3-phosphate (lysophosphatidic acid or LPA). Third, the enzyme 1-acyl-sn-glycerol-3-phosphate acyltransferase converts LPA into phosphatidic acid (PA or 1,2-diacyl-sn-glycerol 3-phosphate) by esterifying an acyl-group to the sn-2 position of the glycerol backbone. PA is then transferred to the inner mitochondrial membrane to continue cardiolipin synthesis. Fourth, magnesium-dependent phosphatidate cytidylyltransferase catalyzes the conversion of PA into CDP-diacylglycerol. Fifth, CDP-diacylglycerol--glycerol-3-phosphate 3-phosphatidyltransferase synthesizes phosphatidylglycerophosphate (PGP). Sixth, phosphatidylglycerophosphatase and protein-tyrosine phosphatase dephosphorylates PGP to form phosphatidylglycerol (PG). Last, cardiolipin synthase catalyzes the synthesis of cardiolipin by transferring a phosphatidyl group from a second CDP-diacylglycerol to PG. It requires a divalent metal cation cofactor.

## Reactions among these elements
1. Dihydroxyacetone phosphate + NADH => Glycerol 3-phosphate + NAD; catalysed by Glycerol-3-phosphate dehydrogenase [NAD(+)], cytoplasmic (GPD1)

## Proteins
Glycerol-3-phosphate dehydrogenase [NAD(+)], cytoplasmic (GPD1, P21695); 1-Acyl-sn-glycerol-3-phosphate acyltransferase epsilon (AGPAT5, Q9NUQ2); Phosphatidate cytidylyltransferase 2 (CDS2, O95674); CDP-diacylglycerol--glycerol-3-phosphate 3-phosphatidyltransferase, mitochondrial (PGS1, Q32NB8); Phosphatidylglycerophosphatase and protein-tyrosine phosphatase 1 (PTPMT1, Q8WUK0); Cardiolipin synthase (CRLS1, Q9UJA2); Glycerol-3-phosphate acyltransferase

## Genes in the diagram
GPAM

## Metabolites
CDP-DG(i-21:0/i-22:0); Coenzyme A; Cytidine monophosphate; Cytidine triphosphate; Dihydroxyacetone phosphate; Glycerol 3-phosphate; Hydrogen Ion; NAD; NADH; PG(16:0/16:0); Phosphate; Pyrophosphate; Stearoyl-CoA; Tridecanoyl-CoA; Water

## References
PMID 16678169, PMID 21173190, PMID 22409430, PMID 16460752, PMID 24549054, PMID 7772607, PMID 14702039, PMID 17974005